A KEGG organism pathway
Organism: Clostridium beijerinckii ATCC 35702 (Prokaryotes > Bacteria > Clostridia > Clostridium)
The steps and any description are KEGG's general ones. This genome's genes are matched to them by orthology.

[Genes]
Cbs_4160: heat shock protein 90 [K04079]
Cbs_4123: heat shock protein Hsp20 [K13993]

This pathway is Protein processing in endoplasmic reticulum - Clostridium beijerinckii ATCC 35702.
KEGG pathway cbz04141
Class: Genetic Information Processing > Folding, sorting and degradation

The endoplasmic reticulum (ER) is a subcellular organelle where proteins are folded with the help of lumenal chaperones. Newly synthesized peptides enter the ER via the sec61 pore and are glycosylated. Correctly folded proteins are packaged into transport vesicles that shuttle them to the Golgi complex. Misfolded proteins are retained within the ER lumen in complex with molecular chaperones. Proteins that are terminally misfolded bind to BiP and are directed toward degradation through the proteasome in a process called ER-associated degradation (ERAD). Accumulation of misfolded proteins in the ER causes ER stress and activates a signaling pathway called the unfolded protein response (UPR). In certain severe situations, however, the protective mechanisms activated by the UPR are not sufficient to restore normal ER function and cells die by apoptosis.
